Flavonoid, isoflavonoid, and polyphenol metabolism in Listeria monocytogenes ATCC 19117
Subsystem of Listeria monocytogenes ATCC 19117 (complicatedZ/CGP), a genome-scale metabolic model of Listeria monocytogenes ATCC 19117. It holds 18 reactions and 17 genes.

1. S-Adenosyl-L-methionine:zymosterol C-methyltransferase
   S-Adenosyl-L-methionine + zymosterol ⇌ S-Adenosyl-L-homocysteine + Fecosterol + H+  (cytosol)
   Genes: ATE45_RS12035 or WP_003725828.1

2. S-Adenosyl-L-methionine: Cycloartenol Methyltransferase
   S-Adenosyl-L-methionine + Cycloartenol ⇌ 24-Methylenecycloartanol + S-Adenosyl-L-homocysteine + H+  (cytosol)
   Genes: ATE45_RS12035 or WP_003725828.1

3. S-adenosyl-L-methionine:16-methoxy-2,3-dihydro-3-hydroxytabersonine N-methyltransferase
   16-Methoxy-2,3-dihydro-3-hydroxytabersonine + S-Adenosyl-L-methionine ⇌ S-Adenosyl-L-homocysteine + Deacetoxyvindoline + H+  (cytosol)
   Genes: ATE45_RS12175 or WP_003734423.1

4. Deoxylimonate A-ring-lactonohydrolase
   Deoxylimonate + H2O ⇌ Deoxylimononic acid D-ring-lactone + H+  (cytosol)
   Genes: ATE45_RS08815

5. hydroxycinnamoyl-CoA:anthocyanidin 3,5-diglucoside 5-O-glucoside-6-O-hydroxycinnamoyltransferase
   Caffeoyl-CoA + Pelargonidin 3,5-di-beta-D-glucoside ⇌ CoA + H+ + Pelargonidin 3-glucoside 5-caffeoylglucoside  (cytosol)
   Genes: ATE45_RS03490

6. hydroxycinnamoyl-CoA:anthocyanidin 3,5-diglucoside 5-O-glucoside-6-O-hydroxycinnamoyltransferase
   Caffeoyl-CoA + Delphinidin 3,5-diglucoside ⇌ CoA + Delphinidin 3-glucoside 5-caffoyl-glucoside + H+  (cytosol)
   Genes: ATE45_RS03490

7. hydroxycinnamoyl-CoA:anthocyanidin 3,5-diglucoside 5-O-glucoside-6-O-hydroxycinnamoyltransferase
   4-coumaroyl-CoA(4-) + Pelargonidin 3,5-di-beta-D-glucoside ⇌ Pelargonidin 3-O-beta-D-glucoside 5-O-(6-coumaroyl-beta-D-glucoside) + CoA  (cytosol)
   Genes: ATE45_RS03490

8. hydroxycinnamoyl-CoA:anthocyanidin 3,5-diglucoside 5-O-glucoside-6-O-hydroxycinnamoyltransferase
   4-coumaroyl-CoA(4-) + Delphinidin 3,5-diglucoside ⇌ Delphinidin 3-O-beta-D-glucoside 5-O-(6-coumaroyl-beta-D-glucoside) + CoA  (cytosol)
   Genes: ATE45_RS03490

9. hydroxycinnamoyl-CoA:anthocyanidin 3,5-diglucoside 5-O-glucoside-6-O-hydroxycinnamoyltransferase
   Caffeoyl-CoA + Cyanin ⇌ Cyanidin 3-glucoside 5-caffeoylglucoside + CoA + H+  (cytosol)
   Genes: ATE45_RS03490

10. hydroxycinnamoyl-CoA:anthocyanidin 3,5-diglucoside 5-O-glucoside-6-O-hydroxycinnamoyltransferase
   4-coumaroyl-CoA(4-) + Cyanin ⇌ Cyanidin 3-O-beta-D-glucoside 5-O-(6-coumaroyl-beta-D-glucoside) + CoA  (cytosol)
   Genes: ATE45_RS03490

11. (R)-mandelate:NAD+ 2-oxidoreductase
   NAD+ + (R)-Mandelate ⇌ Benzoylformate + H+ + NADH  (cytosol)
   Genes: WP_003725380.1 or ATE45_RS09700

12. quinolin-2-ol, NADH:oxygen oxidoreductase (5,6-hydroxylating)
   2-Quinolinol + H+ + NADH + O2 → 2,5,6-Trihydroxy-5,6-dihydroquinoline + NAD+  (cytosol)
   Genes: WP_003726662.1

13. (R)-(+)-Citronellal:NAD+ Oxidoreductase
   H2O + NAD+ + (R)-(+)-Citronellal ⇌ Citronellate + 2 H+ + NADH  (cytosol)
   Genes: ATE45_RS09700 or WP_003725380.1

14. (S)-(-)-Citronellal:NAD+ Oxidoreductase
   H2O + NAD+ + (S)-3,7-Dimethyloct-6-enal ⇌ Citronellate + 2 H+ + NADH  (cytosol)
   Genes: ATE45_RS09700 or WP_003725380.1

15. thiomorpholine-3-carboxylate:NADP+ 5,6-oxidoreductase
   NADP+ + Thiomorpholine 3-carboxylate ⇌ 3,4-Dehydrothiomorpholine-3-carboxylate + H+ + NADPH  (cytosol)
   Genes: ATE45_RS14345

16. thiomorpholine-3-carboxylate:NAD+ 5,6-oxidoreductase
   NAD+ + Thiomorpholine 3-carboxylate ⇌ 3,4-Dehydrothiomorpholine-3-carboxylate + H+ + NADH  (cytosol)
   Genes: ATE45_RS14345

17. violaxanthin-neoxanthin isomerase (epoxide-opening)
   Violaxanthin ⇌ Neoxanthin  (cytosol)
   Genes: WP_003727297.1 or WP_003734919.1 or WP_003734918.1 or WP_003734527.1 or WP_003724834.1 or ATE45_RS13755 or WP_003724204.1

18. violaxanthin-neoxanthin isomerase (epoxide-opening)
   9-cis-Neoxanthin ⇌ 9-cis-Violaxanthin  (cytosol)
   Genes: WP_003734527.1 or WP_003734918.1 or WP_003724204.1 or WP_003724834.1 or ATE45_RS13755 or WP_003734919.1 or WP_003727297.1

Genes: ATE45_RS12035, WP_003725828.1, ATE45_RS08815, ATE45_RS03490, ATE45_RS12175, WP_003734423.1, WP_003725380.1, ATE45_RS09700, WP_003726662.1, ATE45_RS14345, WP_003727297.1, WP_003734919.1, WP_003734918.1, WP_003734527.1, WP_003724834.1, ATE45_RS13755, WP_003724204.1